# Cardiolipin Biosynthesis CL(18:1(11Z)/22:6(4Z,7Z,10Z,13Z,16Z,19Z)/20:4(5Z,8Z,11Z,14Z)/18:1(9Z)) (SMP0094338, PW095359)

Organism: Rattus norvegicus
Category: Metabolite Pathway / Metabolic

## Steps
1. NADH + Dihydroxyacetone phosphate + Hydrogen Ion => NAD + Glycerol 3-phosphate; catalysed by Glycerol-3-phosphate dehydrogenase [NAD(+)], cytoplasmic (Gpd1l)
2. Glycerol 3-phosphate + cis-Vaccenoyl-CoA => Coenzyme A + LPA(18:1(11Z)/0:0); catalysed by Glycerol-3-phosphate acyltransferase 2, mitochondrial (Gpat2)
3. Docosahexaenoyl-CoA + LPA(18:1(11Z)/0:0) => Coenzyme A + PA(18:1(11Z)/22:6(4Z,7Z,10Z,13Z,16Z,19Z)); catalysed by 1-acylglycerol-3-phosphate O-acyltransferase 1
4. Transport: PA(18:1(11Z)/22:6(4Z,7Z,10Z,13Z,16Z,19Z)) [Mitochondrial Outer Membrane] => PA(18:1(11Z)/22:6(4Z,7Z,10Z,13Z,16Z,19Z)) [Mitochondrial Inner Membrane]
5. Cytidine triphosphate + PA(18:1(11Z)/22:6(4Z,7Z,10Z,13Z,16Z,19Z)) => CDP-DG(18:1(11Z)/22:6(4Z,7Z,10Z,13Z,16Z,19Z)) + Pyrophosphate; catalysed by Phosphatidate cytidylyltransferase (Cds2); EC 2.7.7.41
6. CDP-DG(18:1(11Z)/22:6(4Z,7Z,10Z,13Z,16Z,19Z)) + Glycerol 3-phosphate => Cytidine monophosphate + PGP(18:1(11Z)/22:6(4Z,7Z,10Z,13Z,16Z,19Z)); catalysed by CDP-diacylglycerol--glycerol-3-phosphate 3-phosphatidyltransferase (Pgs1); EC 2.7.8.5
7. Water + PGP(18:1(11Z)/22:6(4Z,7Z,10Z,13Z,16Z,19Z)) => Phosphate + PG(18:1(11Z)/22:6(4Z,7Z,10Z,13Z,16Z,19Z)); catalysed by Phosphatidylglycerophosphatase and protein-tyrosine phosphatase 1 (Ptpmt1)
8. CDP-DG(20:4(5Z,8Z,11Z,14Z)/18:1(9Z)) + PG(18:1(11Z)/22:6(4Z,7Z,10Z,13Z,16Z,19Z)) => Cytidine monophosphate + CL(18:1(11Z)/22:6(4Z,7Z,10Z,13Z,16Z,19Z)/20:4(5Z,8Z,11Z,14Z)/18:1(9Z)); catalysed by Cardiolipin synthase (CMP-forming) (Crls1)

## Linked pathways
Glycolysis via Dihydroxyacetone phosphate

## Proteins
Phosphatidate cytidylyltransferase (Cds2, G3V8W2); Phosphatidylglycerophosphatase and protein-tyrosine phosphatase 1 (Ptpmt1, G3V7B6); CDP-diacylglycerol--glycerol-3-phosphate 3-phosphatidyltransferase (Pgs1, D4A5W8); Cardiolipin synthase (CMP-forming) (Crls1, Q5U2V5); Glycerol-3-phosphate dehydrogenase [NAD(+)] (Gpd1l, D3ZAP9); Glycerol-3-phosphate acyltransferase 2, mitochondrial (Gpat2, D3ZI76); 1-acylglycerol-3-phosphate O-acyltransferase 1

## Metabolites
CDP-DG(18:1(11Z)/22:6(4Z,7Z,10Z,13Z,16Z,19Z)); CDP-DG(20:4(5Z,8Z,11Z,14Z)/18:1(9Z)); CL(18:1(11Z)/22:6(4Z,7Z,10Z,13Z,16Z,19Z)/20:4(5Z,8Z,11Z,14Z)/18:1(9Z)); Coenzyme A; Cytidine monophosphate; Cytidine triphosphate; Dihydroxyacetone phosphate; Docosahexaenoyl-CoA; Glycerol 3-phosphate; Hydrogen Ion; LPA(18:1(11Z)/0:0); NAD; NADH; PA(18:1(11Z)/22:6(4Z,7Z,10Z,13Z,16Z,19Z)); PG(18:1(11Z)/22:6(4Z,7Z,10Z,13Z,16Z,19Z)); PGP(18:1(11Z)/22:6(4Z,7Z,10Z,13Z,16Z,19Z)); Phosphate; Pyrophosphate; Water; cis-Vaccenoyl-CoA

## Summary
Cardiolipin (CL) is an important component of the inner mitochondrial membrane where it constitutes about 20% of the total lipid composition. It is essential for the optimal function of numerous enzymes that are involved in mitochondrial energy metabolism (Wikipedia). Cardiolipin biosynthesis occurs mainly in the mitochondria, but there also exists an alternative synthesis route for CDP-diacylglycerol that takes place in the endoplasmic reticulum. This second route may supplement this pathway. All membrane-localized enzymes are coloured dark green in the image. First, dihydroxyacetone phosphate (or glycerone phosphate) from glycolysis is used by the cytosolic enzyme glycerol-3-phosphate dehydrogenase [NAD(+)] to synthesize sn-glycerol 3-phosphate. Second, the mitochondrial outer membrane enzyme glycerol-3-phosphate acyltransferase esterifies an acyl-group to the sn-1 position of sn-glycerol 3-phosphate to form 1-acyl-sn-glycerol 3-phosphate (lysophosphatidic acid or LPA). Third, the enzyme 1-acyl-sn-glycerol-3-phosphate acyltransferase converts LPA into phosphatidic acid (PA or 1,2-diacyl-sn-glycerol 3-phosphate) by esterifying an acyl-group to the sn-2 position of the glycerol backbone. PA is then transferred to the inner mitochondrial membrane to continue cardiolipin synthesis. Fourth, magnesium-dependent phosphatidate cytidylyltransferase catalyzes the conversion of PA into CDP-diacylglycerol. Fifth, CDP-diacylglycerol--glycerol-3-phosphate 3-phosphatidyltransferase synthesizes phosphatidylglycerophosphate (PGP). Sixth, phosphatidylglycerophosphatase and protein-tyrosine phosphatase dephosphorylates PGP to form phosphatidylglycerol (PG). Last, cardiolipin synthase catalyzes the synthesis of cardiolipin by transferring a phosphatidyl group from a second CDP-diacylglycerol to PG. It requires a divalent metal cation cofactor.

## References
PMID 15057822, PMID 22673903, PMID 15489334, PMID 15632090